reduced_model_S24 (LewisLabUCSD/iCHO3K): VALINE, LEUCINE, AND ISOLEUCINE METABOLISM
Organism: an organism or community that the file does not name
30 reactions and 39 genes.

- 2-oxoglutarate + l-isoleucine <-> l-glutamate(1-) + (s)-3-methyl-2-oxopentanoate in the cytosol. isoleucine transaminase (EC 2.6.1.42), encoded by Bcat1.
- 2-oxoglutarate + l-leucine <-> l-glutamate(1-) + 4-methyl-2-oxopentanoate in the cytosol. leucine transaminase (EC 2.6.1.42, 2.6.1.6, 2.6.1.67), encoded by Bcat1.
- 2-oxoglutarate + l-valine <-> l-glutamate(1-) + 3-methyl-2-oxobutanoate in the cytosol. valine transaminase (EC 2.6.1.42, 2.6.1.6), encoded by Bcat1.
- CoA + NAD+ + 4-methyl-2-oxopentanoate -> NADH + co2 + isovaleryl-coa in the mitochondrion. 2-oxoisovalerate dehydrogenase (acylating; 4-methyl-2-oxopentaoate), mitochondrial (EC 1.2.1, 1.2.1.25), encoded by (LOC100759869 and Bckdhb and Bckdha and Dld) or (Bckdha and Bckdhb and LOC100759869 and LOC100774281).
- ubiquinone-10 + isovaleryl-coa <-> ubiquinol-10 + 3-methylbut-2-enoyl-coa in the mitochondrion. 3-Methylbutanoyl Coenzyme A: (Acceptor) 2, 3-Oxidoreductase Valine, Leucine And Isoleucine Degradation, encoded by Acadm or Ivd.
- atp c10h12n5o13p3 + bicarbonate + 3-methylbut-2-enoyl-coa -> H+ + adp c10h12n5o10p2 + phosphate + 3-methylglutaconyl-coa in the mitochondrion. methylcrotonoyl-CoA carboxylase, mitochondrial (EC 6.4.1.4), encoded by Mccc1 and Mccc2.
- h2o + 3-methylglutaconyl-coa <-> hydroxymethylglutaryl coa c27h39n7o20p3s in the mitochondrion. methylglutaconyl-CoA hydratase (reversible), mitochondrial (EC 4.2.1.18), encoded by Auh.
- CoA + NAD+ + 3-methyl-2-oxobutanoate -> NADH + co2 + isobutyryl-coa in the mitochondrion. 2-oxoisovalerate dehydrogenase (acylating; 3-methyl-2-oxobutanoate), mitochondrial (EC 1.2.1.25), encoded by (LOC100759869 and Bckdhb and Bckdha and Dld) or (Bckdha and Bckdhb and LOC100759869 and LOC100774281).
- FAD + isobutyryl-coa -> FADH2 + 2-methylprop-2-enoyl-coa in the mitochondrion. acyl-CoA dehydrogenase (isobutyryl-CoA), mitochondrial (EC 1.3.8, 1.3.99.3), encoded by Acadsb.
- h2o + 2-methylprop-2-enoyl-coa <-> (s)-3-hydroxyisobutyryl-coa in the mitochondrion. 3-hydroxyacyl-CoA dehydratase (3-hydroxyisobutyryl-CoA) (mitochondria) (EC 4.2.1.17), encoded by Echs1 or (Hadha and Hadhb) or Ehhadh.
- h2o + (s)-3-hydroxyisobutyryl-coa -> CoA + H+ + 3-hydroxy-2-methylpropanoate in the mitochondrion. 3-hydroxyisobutyryl-CoA hydrolase, mitochondrial (EC 3.1.2.4), encoded by Hibch.
- NAD+ + 3-hydroxy-2-methylpropanoate <-> H+ + NADH + 2-methyl-3-oxopropanoate in the mitochondrion. 3-hydroxyisobutyrate dehydrogenase, mitochondrial (EC 1.1.1.31), encoded by Hibadh.
- CoA + NAD+ + 2-methyl-3-oxopropanoate -> H+ + NADH + (r)-methylmalonyl-coa(5-) in the mitochondrion. malonate-semialdehyde dehydrogenase (acetylating), mitochondrial (EC 1.2.1.18), encoded by Aldh6a1.
- (r)-methylmalonyl-coa(5-) <-> (s)-methylmalonyl-coa(5-) in the mitochondrion. methylmalonyl-CoA epimerase/racemase (EC 5.1.99.1), encoded by Mcee.
- H+ + (s)-methylmalonyl-coa(5-) -> co2 + propanoyl-coa in the mitochondrion. Methylmalonyl-CoA decarboxylase, mitochondrial (EC 4.1.1.41, 4.1.1.9), encoded by Mlycd.
- CoA + 2-methyl-3-acetoacetyl-coa <-> acetyl-coa + propanoyl-coa in the mitochondrion. acetyl-CoA C-acetyltransferase, mitochondrial (EC 2.3.1.16, 2.3.1.9), encoded by Acat1.
- atp c10h12n5o13p3 + bicarbonate + propanoyl-coa -> H+ + adp c10h12n5o10p2 + phosphate + (s)-methylmalonyl-coa(5-) in the mitochondrion. Propionyl-CoA carboxylase, mitochondrial (EC 6.4.1.3), encoded by Pccb and Pcca.
- h2o + (s)-methylmalonyl-coa(5-) -> CoA + H+ + methylmalonate in the mitochondrion. (S)-Methylmalonyl-CoA hydrolase (EC 3.1.2.17), encoded by Acsf3 or Acsf2.
- h2o + NAD+ + 2-methyl-3-oxopropanoate <-> 2 H+ + NADH + methylmalonate in the mitochondrion. (S)-Methylmalonate semialdehyde:NAD+ oxidoreductase, mitochondrial (EC 1.2.1.3), encoded by Aldh7a1 or Aldh2 or LOC100757658 or Aldh9a1 or Aldh1b1.
- (r)-methylmalonyl-coa(5-) <-> succinyl-coa in the mitochondrion. methylmalonyl-CoA mutase (EC 5.4.99.2), encoded by Mmut.
- succinyl-coa + acetoacetate <-> succinate + acetoacetyl-coa in the mitochondrion. 3-oxoacid CoA-transferase (EC 2.8.3.5), encoded by Oxct1 or LOC100771204 or LOC100772647 or LOC113833845.
- h2o + 2-methylprop-2-enoyl-coa -> 3-hydroxyisobutyryl coenzyme a in the mitochondrion. (S)-3-Hydroxyisobutyryl Coenzyme A Hydro-Lyase Valine, Leucine And Isoleucine Degradation, encoded by Hadha and Ehhadh and Echs1.
- ubiquinone-10 + isobutyryl-coa -> ubiquinol-10 + 2-methylprop-2-enoyl-coa in the mitochondrion. 2-Methylpropanoyl Coenzyme A:Oxygen 2, 3-Oxidoreductase Valine, Leucine And Isoleucine Degradation, encoded by Acads.
- dihydrolipoamide c8h17nos2 + isobutyryl-coa <-> CoA + s-(2-methylpropanoyl)-dihydrolipoamide in the mitochondrion. RE3326, encoded by Bckdhb.
- CoA + s-(2-methylpropanoyl)-dihydrolipoamide -> dihydrolipoamide c8h17nos2 + isobutyryl-coa in the mitochondrion. Dihydrolipoyllysine-residue (2-methylpropanoyl)transferase, Isovaleryl-CoA forming (EC 2.3.1.168), encoded by LOC100759869.
- CoA + NAD+ + (s)-3-methyl-2-oxopentanoate -> NADH + co2 + 2-methylbutanoyl-coa in the mitochondrion. 2-oxoisovalerate dehydrogenase (acylating; 3-methyl-2-oxopentanoate), mitochondrial (EC 1.2.1, 1.2.1.25), encoded by (LOC100759869 and Bckdhb and Bckdha and Dld) or (Bckdha and Bckdhb and LOC100759869 and LOC100774281).
- FAD + 2-methylbutanoyl-coa -> FADH2 + trans-2-methylbut-2-enoyl-coa in the mitochondrion. acyl-CoA dehydrogenase (2-methylbutanoyl-CoA), mitochondrial (EC 1.3.99.3), encoded by Acadsb.
- h2o + trans-2-methylbut-2-enoyl-coa <-> (s)-3-hydroxy-2-methylbutyryl-coa in the mitochondrion. 2-Methylprop-2-enoyl-CoA (2-Methylbut-2-enoyl-CoA), mitochondrial (EC 4.2.1.17), encoded by Echs1 or (Hadha and Hadhb) or Ehhadh.
- NAD+ + (s)-3-hydroxy-2-methylbutyryl-coa <-> H+ + NADH + 2-methyl-3-acetoacetyl-coa in the mitochondrion. 3-hydroxyacyl-CoA dehydrogenase (2-Methylacetoacetyl-CoA), mitochondrial (EC 1.1.1.178, 1.1.1.35), encoded by Hsd17b10 or Ehhadh or Hadh.
- ubiquinone-10 + 2-methylbutanoyl-coa <-> ubiquinol-10 + trans-2-methylbut-2-enoyl-coa in the mitochondrion. (S)-2-Methylbutanoyl Coenzyme A:Acceptor 2, 3-Oxidoreductase Valine, Leucine And Isoleucine Degradation, encoded by (Acadm and Acadsb) or (Acadsb and Acads).

Genes: LOC100759869, Hibch, Acat1, Acadsb, Echs1, Hadha, Hadhb, Ehhadh, Hsd17b10, Hadh, Hibadh, Bcat1, Mccc1, Mccc2, Auh, Mlycd, Mcee, Mmut, Aldh6a1, Oxct1, LOC100771204, LOC100772647, LOC113833845, Bckdhb, Bckdha, Dld, LOC100774281, Pccb, Pcca, Acads, Acsf3, Acsf2, Acadm, Aldh7a1, Aldh2, LOC100757658, Aldh9a1, Aldh1b1, Ivd